Model Exported from COBRA Toolbox (pwendering/COMMIT): genome-scale metabolic model of an organism or community that the file does not name
File Soil773.xml in the GitHub repository pwendering/COMMIT.

The model has 1977 reactions, 1172 metabolites and 805 genes. Metabolites by compartment: cytosol 987, extracellular space 185.
The model file names no subsystems; reactions are grouped by the subsystem or pathway that their identifiers have in BiGG, VMH, KEGG or MetaCyc, so a group may be only a fragment of its pathway.

Subsystems (reactions, genes):
- Reactions with no subsystem: 1624, 662
- Transport: 274, 159
- Exchange and demand reactions: 71, 0
- UDP-N-acetylmuramoyl-pentapeptide biosynthesis III (meso-diaminopimelate containing): 2, 2
- anhydromuropeptides recycling II: 2, 2
- hydrogen sulfide biosynthesis II (mammalian): 1, 1
- Fluorobenzoate degradation: 1, 1
- Butanoate metabolism: 1, 1
- ectoine degradation: 1, 1

Biomass reaction BIOMASS_Reaction: 0.00650293 Fe2+ + 0.214074 L-Proline + 0.000557809 Coenzyme A + 0.139553 UTP + 0.00504062 Calcium + 0.0917461 L-Histidine + 0.436303 L-Leucine + 0.245675 L-Threonine + 0.233442 L-Asparagine + 0.000330231 Zinc + 0.000215957 S-Adenosyl-L-methionine + 0.000215957 Pyridoxal 5'-phosphate + 0.000215957 5,10-Methylenetetrahydrofolate + 0.00756142 Fe3+ + 0.409798 L-Valine + 47.0666 H2O + 9.68419e-05 Menaquinol 8 + 0.000669178 Mn2+ + 0.281354 L-Isoleucine + 0.000215957 10-Formyltetrahydrofolate + 0.000215957 Thiamine diphosphate + 0.000215957 Riboflavin + 0.0253397 DATP + 0.59329 Glycine + 52.4155 ATP + 0.497466 L-Alanine + 0.000215957 Flavin adenine dinucleotide oxidized + 0.0261638 DGTP + 0.0261638 DCTP + 0.254849 L-Glutamine + 0.0253397 DTTP + 0.233442 L-Aspartate + 0.00504062 Chloride + 0.000432883 Nicotinamide adenine dinucleotide phosphate + 0.208303 GTP + 0.208977 L-Serine + 0.0886878 L-Cysteine + 0.004201 Sulfate + 0.148832 L-Methionine + 0.129292 CTP + 0.000686609 Cu2+ + 0.00840103 Magnesium + 0.286451 L-Arginine + 0.133541 L-Tyrosine + 0.332324 L-Lysine + 0.000215957 5,6,7,8-Tetrahydrofolate + 0.00177318 Nicotinamide adenine dinucleotide + 0.254849 L-Glutamate + 9.68419e-05 Co2+ + 0.0550478 L-Tryptophan + 0.189029 Potassium + 0.179414 L-Phenylalanine + 0.0968419 Undecaprenyl-diphospho-N-acetylmuramoyl-(N-acetylglucosamine)-L-ala-D-glu-meso-2,6-diaminopimeloyl-D-ala-D-ala => 52.2462 H+ + 0.749462 Diphosphate + 52.2462 ADP + 52.242 Phosphate + Biomass